A KEGG organism pathway
Organism: Amycolatopsis sp. DSM 110486 (Prokaryotes > Bacteria > Actinomycetota > Amycolatopsis)
The steps and any description are KEGG's general ones. This genome's genes are matched to them by orthology.
Only part of this genome's gene assignments is listed here.

Reaction sequence 1:
Step 1: 3-Phospho-D-glycerate <=> 3-Phosphonooxypyruvate. 3-Phospho-D-glycerate + NAD+ <=> 3-Phosphonooxypyruvate + NADH + H+ (R01513, EC 1.1.1.95). Catalysed by D-3-phosphoglycerate dehydrogenase / 2-oxoglutarate reductase: serA (K1T34_27130).
Step 2: 3-Phosphonooxypyruvate <=> O-Phospho-L-serine. O-Phospho-L-serine + 2-Oxoglutarate <=> 3-Phosphonooxypyruvate + L-Glutamate (R04173, EC 2.6.1.52). Catalysed by phosphoserine aminotransferase: serC (K1T34_13365).
Step 3: O-Phospho-L-serine => L-Serine. O-Phospho-L-serine + H2O <=> L-Serine + Orthophosphate (R00582, EC 3.1.3.3). Catalysed by phosphoserine phosphatase: serB (K1T34_08715).

Reaction sequence 2:
Step 1: Glycine + Lipoylprotein <=> [Protein]-S8-aminomethyldihydrolipoyllysine + CO2 (R03425, EC 1.4.4.2). Catalysed by glycine cleavage system P protein (glycine dehydrogenase): gcvP (K1T34_27520).
Step 2: [Protein]-S8-aminomethyldihydrolipoyllysine + Tetrahydrofolate <=> Dihydrolipoylprotein + 5,10-Methylenetetrahydrofolate + Ammonia (R04125, EC 2.1.2.10). Catalysed by glycine cleavage system T protein (aminomethyltransferase): gcvT (K1T34_27525).
Step 3: Dihydrolipoylprotein => Lipoylprotein. Dihydrolipoylprotein + NAD+ <=> Lipoylprotein + NADH + H+ (R03815, EC 1.8.1.4). Catalysed by dihydrolipoyl dehydrogenase: lpdA (K1T34_04730), lpdA (K1T34_28955).
Step 4: From the substrate of step 2: Glycine + Tetrahydrofolate => Ammonia + 5,10-Methylenetetrahydrofolate. Glycine + Tetrahydrofolate + NAD+ <=> 5,10-Methylenetetrahydrofolate + Ammonia + CO2 + NADH + H+ (R01221, EC 1.4.1.27). Catalysed by glycine cleavage system P protein (glycine dehydrogenase): gcvP; dihydrolipoyl dehydrogenase: lpdA; glycine cleavage system T protein (aminomethyltransferase): gcvT; glycine cleavage system H protein: gcvH (K1T34_06200), gcvH (K1T34_27530), gcvH (K1T34_45685).

Reaction sequence 3 (genes listed for only part of it):
Step 1: Betaine => N,N-Dimethylglycine. Reaction R13016.
Step 2: N,N-Dimethylglycine => Sarcosine. Reaction R01564 or R01565 or R13028.
Step 3: Sarcosine => Glycine. Sarcosine + H2O + Oxygen <=> Glycine + Formaldehyde + Hydrogen peroxide (R00610, EC 1.5.3.1). Catalysed by sarcosine oxidase: solA (K1T34_10230); sarcosine oxidase, subunit gamma: K1T34_43905. Alternatively: Sarcosine + Tetrahydrofolate + Oxygen <=> Glycine + 5,10-Methylenetetrahydrofolate + Hydrogen peroxide (R12967, EC 1.5.3.24). Catalysed by sarcosine oxidase, subunit gamma: K1T34_43905.
Step 4: Glycine <=> L-Serine. 5,10-Methylenetetrahydrofolate + Glycine + H2O <=> Tetrahydrofolate + L-Serine (R00945, EC 2.1.2.1). Catalysed by glycine hydroxymethyltransferase: K1T34_43885.
Step 5: L-Serine => Pyruvate. L-Serine <=> Pyruvate + Ammonia (R00220, EC 4.3.1.19). Catalysed by threonine dehydratase: K1T34_15405, ilvA (K1T34_26875).

Further reactions:
* L-Aspartate 4-semialdehyde => L-2,4-Diaminobutanoate. L-Glutamate + L-Aspartate 4-semialdehyde <=> 2-Oxoglutarate + L-2,4-Diaminobutanoate (R06977, EC 2.6.1.76). Catalysed by diaminobutyrate-2-oxoglutarate transaminase: ectB (K1T34_14015).
* L-2,4-Diaminobutanoate => N(gamma)-Acetyldiaminobutyrate. L-2,4-Diaminobutanoate + Acetyl-CoA <=> N(gamma)-Acetyldiaminobutyrate + CoA (R06978, EC 2.3.1.178). Catalysed by L-2,4-diaminobutyric acid acetyltransferase: ectA (K1T34_14020).
* L-Homoserine => O-Phospho-L-homoserine. ATP + L-Homoserine <=> ADP + O-Phospho-L-homoserine (R01771, EC 2.7.1.39). Catalysed by homoserine kinase: thrB (K1T34_09015).
* Choline => Betaine aldehyde. Choline + Acceptor <=> Betaine aldehyde + Reduced acceptor (R01025, EC 1.1.99.1). Catalysed by choline dehydrogenase: betA (K1T34_43855).
* Ectoine => 5-Hydroxyectoine. Ectoine + 2-Oxoglutarate + Oxygen <=> 5-Hydroxyectoine + Succinate + CO2 (R08050, EC 1.14.11.55). Catalysed by ectoine hydroxylase: thpD (K1T34_14005), thpD (K1T34_49435).
* L-Allothreonine => L-2-Amino-3-oxobutanoic acid. L-Allothreonine + NADP+ <=> L-2-Amino-3-oxobutanoic acid + NADPH + H+ (R10851, EC 1.1.1.381). Catalysed by 3-hydroxy acid dehydrogenase / malonic semialdehyde reductase: K1T34_04585.
* L-Threonine => 2-Oxobutanoate. L-Threonine <=> 2-Oxobutanoate + Ammonia (R00996, EC 4.3.1.19). Catalysed by threonine dehydratase: K1T34_15405, ilvA.
* L-Serine => Phosphatidylserine. CDP-diacylglycerol + L-Serine <=> CMP + Phosphatidylserine (R01800, EC 2.7.8.8). Catalysed by CDP-diacylglycerol---serine O-phosphatidyltransferase: pssA (K1T34_13830).
* L-Serine => L-Tryptophan. L-Serine + Indoleglycerol phosphate <=> L-Tryptophan + D-Glyceraldehyde 3-phosphate + H2O (R02722, EC 4.2.1.20). Catalysed by tryptophan synthase alpha chain: trpA (K1T34_29535).
* 2-Phospho-D-glycerate <=> 3-Phospho-D-glycerate (R01518, EC 5.4.2.11). Catalysed by 2,3-bisphosphoglycerate-dependent phosphoglycerate mutase: K1T34_20975.

The pathway described above: Glycine, serine and threonine metabolism - Amycolatopsis sp. DSM 110486
KEGG pathway amyd00260
Class: Metabolism > Amino acid metabolism

Modules complete in this genome:
* Serine biosynthesis, glycerate-3P => serine (M00020)
* Ectoine biosynthesis, aspartate => ectoine (M00033)
* Glycine cleavage system (M00621)
